Xylene degradation in Alteromonas macleodii
Subsystem of MIT1002_2OrMore_SEED_model (C-CoMP-STC/GEM-mit1002), a genome-scale metabolic model of Alteromonas macleodii. It holds 3 reactions and 2 genes.
The model file names no subsystems; reactions are grouped by the subsystem or pathway that their identifiers have in BiGG, VMH, KEGG or MetaCyc, so a group may be only a fragment of its pathway.

- Pyruvate + Propanal ⇌ 4-Hydroxy-2-oxohexanoate in the cytosol_0. 4-hydroxy-2-oxopentanoate aldolase(p-xylene) (EC 4.1.3.-, 4.1.3.39, 4.1.3.43), encoded by MIT1002_02099.
- O2 + 4-Methylcatechol → H+ + 2-Hydroxy-5-methyl-cis,cis-muconic semialdehyde in the cytosol_0. 4-Methylcatechol:oxygen 2,3-oxidoreductase(decyclizing) (EC 1.13.11.2), encoded by MIT1002_02094.
- O2 + 3-Methylcatechol → H+ + 2-Hydroxy-6-oxo-hept-2,4-dienoate in the cytosol_0. 3-Methylcatechol:oxygen 2,3-oxidoreductase(decyclizing) (EC 1.13.11.2), encoded by MIT1002_02094.

Genes: MIT1002_02099, MIT1002_02094